fatty acid beta-oxidation I in an organism or community that the file does not name
Subsystem of L_lactis_3A (DriesClose/Validation-PaRMMoSaHN), a genome-scale metabolic model of an organism or community that the file does not name. It holds 20 reactions and 3 genes.

1. Succinyl-CoA:acetyl-CoA C-acyltransferase, EC 2.3.1.9, 2.3.1.16
   CoA + 3-Oxoadipyl-CoA => Acetyl-CoA + Succinyl-CoA  (cytosol)
   Genes: EABAIN_08110 or EABAIN_09725

2. acetyl-CoA:propanoyl-CoA 2-C-acetyltransferase, EC 2.3.1.9, 2.3.1.16
   Acetyl-CoA + Propionyl-CoA <=> CoA + 2-Methylacetoacetyl-CoA  (cytosol)
   Genes: EABAIN_08110 or EABAIN_09725

3. butanoyl-CoA:acetyl-CoA C-butanoyltransferase, EC 2.3.1.9, 2.3.1.16
   Acetyl-CoA + Butyryl-CoA <=> CoA + 3-Oxohexanoyl-CoA  (cytosol)
   Genes: EABAIN_08110 or EABAIN_09725

4. Octanoyl-CoA:acetyl-CoA C-acyltransferase, EC 2.3.1.9, 2.3.1.16
   Acetyl-CoA + Octanoyl-CoA <=> CoA + 3-Oxodecanoyl-CoA  (cytosol)
   Genes: EABAIN_08110 or EABAIN_09725

5. myristoyl-CoA:acetylCoA C-myristoyltransferase, EC 2.3.1.9, 2.3.1.16
   Acetyl-CoA + Myristoyl-CoA <=> CoA + 3-Oxopalmitoyl-CoA  (cytosol)
   Genes: EABAIN_08110 or EABAIN_09725

6. Decanoyl-CoA:acetyl-CoA C-acyltransferase, EC 2.3.1.9, 2.3.1.16
   Acetyl-CoA + Decanoyl-CoA <=> CoA + 3-Oxododecanoyl-CoA  (cytosol)
   Genes: EABAIN_08110 or EABAIN_09725

7. Hexanoyl-CoA:acetyl-CoA C-acyltransferase, EC 2.3.1.9, 2.3.1.16
   Acetyl-CoA + Hexanoyl-CoA <=> CoA + 3-Oxooctanoyl-CoA  (cytosol)
   Genes: EABAIN_08110 or EABAIN_09725

8. rxn03796, EC 2.3.1.9, 2.3.1.16
   CoA + Benzoyl acetyl-CoA <=> H+ + Acetyl-CoA + Benzoyl-CoA  (cytosol)
   Genes: EABAIN_08110 or EABAIN_09725

9. Acyl-CoA:acetyl-CoA C-acyltransferase, EC 2.3.1.9, 2.3.1.16
   Acetyl-CoA + Acyl-CoA <=> CoA + 3-Oxoacyl-CoA  (cytosol)
   Genes: EABAIN_08110 or EABAIN_09725

10. Lauroyl-CoA:acetyl-CoA C-acyltransferase, EC 2.3.1.9, 2.3.1.16
   Acetyl-CoA + Lauroyl-CoA <=> CoA + 3-Oxotetradecanoyl-CoA  (cytosol)
   Genes: EABAIN_08110 or EABAIN_09725

11. rxn07681, EC 2.3.1.9, 2.3.1.16
   Acetyl-CoA + OPC6-CoA <=> CoA + 3-Oxo-OPC8-CoA  (cytosol)
   Genes: EABAIN_08110 or EABAIN_09725

12. rxn07685, EC 2.3.1.9, 2.3.1.16
   Acetyl-CoA + OPC4-CoA <=> CoA + 3-Oxo-OPC6-CoA  (cytosol)
   Genes: EABAIN_08110 or EABAIN_09725

13. rxn07689, EC 2.3.1.9, 2.3.1.16
   Acetyl-CoA + (+)-7-Isojasmonic acid CoA <=> CoA + 3-Oxo-OPC4-CoA  (cytosol)
   Genes: EABAIN_08110 or EABAIN_09725

14. rxn07727, EC 2.3.1.9, 2.3.1.16
   Acetyl-CoA + (4Z,7Z,10Z,13Z,16Z,19Z)-Docosahexaenoyl-CoA <=> CoA + (6Z,9Z,12Z,15Z,18Z,21Z)-3-Oxotetracosahexa-6,9,12,15,18,21-enoyl-CoA  (cytosol)
   Genes: EABAIN_08110 or EABAIN_09725

15. rxn07743, EC 2.3.1.9, 2.3.1.16
   Acetyl-CoA + (4Z,7Z,10Z,13Z,16Z)-Docosapentaenoyl-CoA <=> CoA + (6Z,9Z,12Z,15Z,18Z)-3-Oxotetracosapenta-6,9,12,15,18-enoyl-CoA  (cytosol)
   Genes: EABAIN_08110 or EABAIN_09725

16. 7-methyl-3-oxo-6-octenoyl-CoA:acetyl-CoA C-acyltransferase, EC 2.3.1.9, 2.3.1.16
   CoA + 7-Methyl-3-oxo-6-octenoyl-CoA <=> Acetyl-CoA + 5-Methylhex-4-enoyl-CoA  (cytosol)
   Genes: EABAIN_08110 or EABAIN_09725

17. 3-methylcrotonyl-CoA:acetyl-CoA C-acyltransferase, EC 2.3.1.9, 2.3.1.16
   CoA + 5-Methyl-3-oxo-4-hexenoyl-CoA <=> H+ + Acetyl-CoA + Dimethylacryloyl-CoA  (cytosol)
   Genes: EABAIN_08110 or EABAIN_09725

18. acetyl-CoA C-acyltransferase, putative / 3-ketoacyl-CoA thiolase, putative, EC 2.3.1.9, 2.3.1.16
   CoA + 3alpha,7alpha-Dihydroxy-5beta-24-oxocholestanoyl-CoA => Propionyl-CoA + Chenodeoxyglycocholoyl-CoA  (cytosol)
   Genes: EABAIN_08110 or EABAIN_09725

19. 3-ketoacyl-CoA thiolase, EC 2.3.1.9, 2.3.1.16
   CoA + 3-Oxostearoyl-CoA => H+ + Acetyl-CoA + Palmitoyl-CoA  (cytosol)
   Genes: EABAIN_08110 or EABAIN_09725

20. 3-Hydroxy-2-methylpropanoate:NAD+ oxidoreductase, EC 1.1.1.31
   NAD + (2R)-3-hydroxy-2-methylpropanoate <=> H+ + NADH + (2S)-2-methyl-3-oxopropanoate  (cytosol)
   Genes: EABAIN_12165